Rectum.out.p_ctg.gfa.seq.fa.len.circular.fa.047 (ParkinsonLab/ChickenGIT_modeling): butanol and isobutanol biosynthesis (engineered)
Organism: an organism or community that the file does not name
17 reactions and 1 gene.

1. Ethanol:NAD+ oxidoreductase (rxn00543_c0), EC 1.1.1.1
   NAD + Ethanol <-> H+ + NADH + Acetaldehyde  (cytosol)
   Genes: Rectum_out_p_ctg_gfa_seq_fa_len_circular_1580311_1581453

2. Glycerol:NAD+ oxidoreductase (rxn00763_c0), EC 1.1.1.1
   NAD + Glycerol <-> H+ + NADH + D-Glyceraldehyde  (cytosol)
   Genes: Rectum_out_p_ctg_gfa_seq_fa_len_circular_1580311_1581453

3. Retinol:NAD+ oxidoreductase (rxn01530_c0), EC 1.1.1.1
   NAD + Retinol <-> H+ + NADH + Retinal  (cytosol)
   Genes: Rectum_out_p_ctg_gfa_seq_fa_len_circular_1580311_1581453

4. Propane-1,3-diol:NAD+ 1-oxidoreductase (rxn01710_c0), EC 1.1.1.1
   H+ + NADH + Propanal <-> NAD + Optal  (cytosol)
   Genes: Rectum_out_p_ctg_gfa_seq_fa_len_circular_1580311_1581453

5. Phenylethylalcohol:NAD+ oxidoreductase (rxn01902_c0), EC 1.1.1.1
   NAD + 2-phenylethanol <-> H+ + NADH + alpha-Tolualdehyde  (cytosol)
   Genes: Rectum_out_p_ctg_gfa_seq_fa_len_circular_1580311_1581453

6. 4-Hydroxyphenylethanol:NAD+ oxidoreductase (rxn02996_c0), EC 1.1.1.1
   NAD + Tyrosol <-> H+ + NADH + 4-Hydroxyphenylacetaldehyde  (cytosol)
   Genes: Rectum_out_p_ctg_gfa_seq_fa_len_circular_1580311_1581453

7. rxn03282 (rxn03282_c0), EC 1.1.1.1
   NAD + 5beta-Cholestane-3alpha,7alpha,26-triol <-> H+ + NADH + 3alpha,7alpha-Dihydroxy-5beta-cholestan-26-al  (cytosol)
   Genes: Rectum_out_p_ctg_gfa_seq_fa_len_circular_1580311_1581453

8. 3,4-Dihydroxyphenylethyleneglycol:NAD+ oxidoreductase (rxn03333_c0), EC 1.1.1.1
   NAD + 3,4-Dihydroxyphenylethyleneglycol <-> H+ + NADH + 3,4-Dihydroxymandelaldehyde  (cytosol)
   Genes: Rectum_out_p_ctg_gfa_seq_fa_len_circular_1580311_1581453

9. 3-Methylbutanol:NAD(P) oxidoreductase (rxn03955_c0), EC 1.1.1.1
   NAD + Isoamyl alcohol <-> H+ + NADH + 3-Methylbutanal  (cytosol)
   Genes: Rectum_out_p_ctg_gfa_seq_fa_len_circular_1580311_1581453

10. 1-hydroxymethylnaphthalene:NAD+ oxidoreductase (rxn04726_c0), EC 1.1.1.1
   NAD + 1-Naphthalenemethanol <-> H+ + NADH + 1-Naphthaldehyde  (cytosol)
   Genes: Rectum_out_p_ctg_gfa_seq_fa_len_circular_1580311_1581453

11. (2-naphthyl)methanol:NAD+ oxidoreductase (rxn04736_c0), EC 1.1.1.1
   NAD + (2-Naphthyl)methanol <-> H+ + NADH + 2-Naphthaldehyde  (cytosol)
   Genes: Rectum_out_p_ctg_gfa_seq_fa_len_circular_1580311_1581453

12. Trichloroethanol:NAD+ oxidoreductase (rxn04908_c0), EC 1.1.1.1
   H+ + NADH + Chloral hydrate -> H2O + NAD + Trichloroethanol  (cytosol)
   Genes: Rectum_out_p_ctg_gfa_seq_fa_len_circular_1580311_1581453

13. alcophosphamide:NAD+ oxidoreductase (rxn11809_c0), EC 1.1.1.1
   H+ + NADH + Aldophosphamide <-> NAD + Alcophosphamide  (cytosol)
   Genes: Rectum_out_p_ctg_gfa_seq_fa_len_circular_1580311_1581453

14. 2-phenyl-1,3-propanediol monocarbamate:NAD+ oxidoreductase (rxn11834_c0), EC 1.1.1.1
   NAD + 2-Phenyl-1,3-propanediol monocarbamate <-> H+ + NADH + 3-Carbamoyl-2-phenylpropionaldehyde  (cytosol)
   Genes: Rectum_out_p_ctg_gfa_seq_fa_len_circular_1580311_1581453

15. 4-hydroxy-5-phenyltetrahydro-1,3-oxazin-2-one:NAD+ oxidoreductase (rxn11838_c0), EC 1.1.1.1
   NAD + 4-Hydroxy-5-phenyltetrahydro-1,3-oxazin-2-one <-> H+ + NADH + 5-Phenyl-1,3-oxazinane-2,4-dione  (cytosol)
   Genes: Rectum_out_p_ctg_gfa_seq_fa_len_circular_1580311_1581453

16. trans-3-Chloro-2-propene-1-ol:NAD+ oxidoreductase (rxn14054_c0), EC 1.1.1.1
   NAD + trans-3-Chloro-2-propene-1-ol <-> H+ + NADH + 3-Chloroallyl aldehyde  (cytosol)
   Genes: Rectum_out_p_ctg_gfa_seq_fa_len_circular_1580311_1581453

17. cis-3-Chloro-2-propene-1-ol:NAD+ oxidoreductase (rxn14089_c0), EC 1.1.1.1
   NAD + cis-3-Chloro-2-propene-1-ol <-> H+ + NADH + cis-3-Chloroallyl aldehyde  (cytosol)
   Genes: Rectum_out_p_ctg_gfa_seq_fa_len_circular_1580311_1581453